One subsystem of MAGs_co_1157 (ParkinsonLab/ChickenGIT_modeling), a genome-scale metabolic model of an organism or community that the file does not name: 3 reactions and 3 genes.

- ATP + CoA + Ferulate -> PPi + H+ + AMP + Feruloyl-CoA in the cytosol. Ferulate:CoA ligase (AMP-forming) (EC 6.2.1.34), encoded by MAGs_co_1157_fna5_20802_19387.
- H2O + NAD + Vanillin -> 2 H+ + NADH + Vanillate in the cytosol. vanillin:NAD oxidoreductase (EC 1.2.1.67), encoded by MAGs_co_1157_fna1_36873_38270 or MAGs_co_1157_fna6_9760_11157.
- H2O + NAD + Protocatechualdehyde <-> H+ + NADH + Protocatechuate in the cytosol. Vanillin: NAD oxidoreductase (34dhbald) (EC 1.2.1.67), encoded by MAGs_co_1157_fna1_36873_38270 or MAGs_co_1157_fna6_9760_11157.

Subsystem: 4-coumarate degradation (aerobic)